AGORA2 Escherichia coli KTE180: Unassigned
Organism: Escherichia coli KTE180
5 reactions and 10 genes.

1. Propanoate:CoA ligase (AMP-forming) irreversible (r0318i)
   ATP + proton + Propionate → Propinol adenylate + Diphosphate  (cytosol)
   Genes: WKY_RS02740 or WP_000078225.1

2. Propinol Adenylate:Coa Ligase (AMP-Forming) Ec:6.2.1.17 Ec:6.2.1.1 (r0220)
   Propinol adenylate + Coenzyme A ⇌ AMP + proton + Propanoyl-CoA  (cytosol)
   Genes: WKY_RS02740 or WP_000078225.1

3. ATP:(R)-Glycerate 3-Phosphotransferase Ec:2.7.1.31 (r0339)
   ATP + D-glycerate → 3-Phospho-D-glycerate + ADP + proton  (cytosol)
   Genes: (WKY_RS01215 or WKY_RS21395 or WP_001331490.1 or WP_000706587.1) or (WKY_RS15490 or WP_001296097.1 or WKY_RS11365)

4. Isocitrate:NADP+ Oxidoreductase (Decarboxylating) Ec:1.1.1.42 (r0422)
   Isocitrate + Nicotinamide adenine dinucleotide phosphate ⇌ oxalatosuccinate(3-) + proton + Nicotinamide adenine dinucleotide phosphate - reduced  (cytosol)
   Genes: WKY_RS18075

5. Oxalosuccinate:NADP+ Oxidoreductase (Decarboxylating) Ec:1.1.1.42 (r0082)
   oxalatosuccinate(3-) + proton → 2-Oxoglutarate + Carbon dioxide  (cytosol)
   Genes: WKY_RS18075

Genes: WKY_RS18075, WKY_RS02740, WP_000078225.1, WKY_RS01215, WKY_RS21395, WP_001331490.1, WP_000706587.1, WKY_RS15490, WP_001296097.1, WKY_RS11365